1382927.3 (emmamglass/Bacterial_Pathogens_GENRE_Database): Ether lipid metabolism
Organism: Helicobacter pylori oki898
3 reactions and 2 genes.
The model file names no subsystems; reactions are grouped by the subsystem or pathway that their identifiers have in BiGG, VMH, KEGG or MetaCyc, so a group may be only a fragment of its pathway.
The model names genes by KEGG entries, such as hmr:Hipma_0927. These are probably homologs, not this organism's own genes.

1. R07385 (rxn33140_c), EC 3.1.4.4
   Plasmenylethanolamine + H2O <-> Aminoethanol + 2-Acyl-1-(1-alkenyl)-sn-glycero-3-phosphate + H+  (cytosol)
   Genes: hmr:Hipma_0927

2. Plasmanylcholine 2-acylhydrolase (rxn07264_c), EC 3.1.1.4
   1-Radyl-2-acyl-sn-glycero-3-phosphocholine + H2O <-> 1-Alkyl-sn-glycero-3-phosphocholine + Carboxylic acid + H+  (cytosol)
   Genes: hpyb:HPOKI102_04520

3. Plasmenylethanolamine 2-acylhydrolase (rxn07256_c), EC 3.1.1.4
   H2O + Plasmenylethanolamine <-> 1-Alkenylglycerophosphoethanolamine + Carboxylic acid + H+  (cytosol)
   Genes: hpyb:HPOKI102_04520

Genes: hmr:Hipma_0927, hpyb:HPOKI102_04520